A KEGG organism pathway
Organism: Kitasatospora sp. NA04385 (Prokaryotes > Bacteria > Actinomycetota > Kitasatospora)
Derived from the reference map by orthology, which does not show that the pathway is active here.
Only part of this genome's gene assignments is listed here.

Interactions and regulation (reference wiring, genes placed by orthology)
  Cobamide coenzyme binds meaB.

Genes
  metH (HUT16_31370): 5-methyltetrahydrofolate--homocysteine methyltransferase [K00548; EC 2.1.1.13]
  meaB (HUT16_23210): GTPase [K07588; EC 3.6.5.-]

The pathway described above: Cobalamin transport and metabolism - Kitasatospora sp. NA04385
KEGG pathway kis04980
Class: Organismal Systems > Digestive system
